KBase model GCF_000284315.1: Fatty acid biosynthesis
Organism: Leptospirillum ferrooxidans C2-3
29 reactions and 9 genes.
The model file names no subsystems; reactions are grouped by the subsystem or pathway that their identifiers have in BiGG, VMH, KEGG or MetaCyc, so a group may be only a fragment of its pathway.

reaction | equation | compartment | EC | gene rule | PMID
biotin-carboxyl-carrier-protein:carbon-dioxide ligase (ADP-forming) | ATP + H2CO3 + Holo-[carboxylase] ⇌ ADP + Phosphate + H+ + Carboxybiotin-carboxyl-carrier protein | cytosol | 6.3.4.14 | LFE_RS04900 and LFE_RS04905 | -
Dodecanoyl-[acyl-carrier protein]:malonyl-CoA C-acyltransferase(decarboxylating, oxoacyl- and enoyl-reducing) | NADH + 2 H+ + (2E)-Dodecenoyl-[acp] → NAD + Dodecanoyl-ACP | cytosol | 1.3.1.9, 2.3.1.86 | LFE_RS08030 | -
dodecanoyl-[acyl-carrier-protein]:malonyl-[acyl-carrier-protein] C-acyltransferase (decarboxylating) | Dodecanoyl-ACP + Malonyl-acyl-carrierprotein- → CO2 + 3-oxotetradecanoyl-acp + ACP | cytosol | 2.3.1.179, 2.3.1.180, 2.3.1.41 | LFE_RS09955 and LFE_RS09975 and LFE_RS00175 | -
(3R)-3-Hydroxytetradecanoyl-[acyl-carrier-protein]:NADP+ oxidoreductase | NADP + HMA ⇌ NADPH + 3-oxotetradecanoyl-acp | cytosol | 1.1.1.100, 2.3.1.85, 2.3.1.86 | LFE_RS09965 | -
[Acyl-carrier-protein] acetyltransferase | CoA + H+ + hexadecanoyl-acp ⇌ Palmitoyl-CoA + ACP | cytosol | - | LFE_RS09970 | -
Malonyl-CoA:[acyl-carrier-protein] S-malonyltransferase | H+ + Malonyl-CoA + ACP ⇌ CoA + Malonyl-acyl-carrierprotein- | cytosol | 2.3.1.39, 2.3.1.85, 2.3.1.86 | LFE_RS09970 | -
butyryl-[acyl-carrier protein]:malonyl-[acyl-carrier-protein] C-acyltransferase (decarboxylating) | Butyryl-ACP + Malonyl-acyl-carrierprotein- → CO2 + 3-Oxohexanoyl-[acp] + ACP | cytosol | 2.3.1.179, 2.3.1.180, 2.3.1.41 | LFE_RS09955 and LFE_RS09975 and LFE_RS00175 | -
(3R)-3-Hydroxyhexanoyl-[acyl-carrier-protein]:NADP+ oxidoreductase | NADP + D-3-Hydroxyhexanoyl-[acp] ⇌ NADPH + 3-Oxohexanoyl-[acp] | cytosol | 1.1.1.100, 2.3.1.85, 2.3.1.86 | LFE_RS09965 | -
acetyl-CoA:[acyl-carrier-protein] S-acetyltransferase | Acetyl-CoA + ACP ⇌ CoA + Acetyl-ACP | cytosol | 2.3.1.179, 2.3.1.180, 2.3.1.38 | LFE_RS09955 and LFE_RS09975 and LFE_RS00175 | -
Acyl-[acyl-carrier-protein]:malonyl-[acyl-carrier-protein] C-acyltransferase (decarboxylating) | Malonyl-acyl-carrierprotein- + Acetyl-ACP → CO2 + Acetoacetyl-ACP + ACP | cytosol | 2.3.1.179, 2.3.1.180, 2.3.1.41 | LFE_RS09955 and LFE_RS09975 and LFE_RS00175 | -
(3R)-3-Hydroxybutanoyl-[acyl-carrier protein]:NADP+ oxidoreductase | NADP + (R)-3-Hydroxybutanoyl-[acyl-carrier protein] ⇌ NADPH + Acetoacetyl-ACP | cytosol | 1.1.1.100, 2.3.1.85, 2.3.1.86 | LFE_RS09965 | -
fatty-acyl-ACP synthase (n-C14:0ACP), mitochondrial | H2O + 2 NADP + CO2 + Myristoyl-ACP + ACP → 2 NADPH + 2 H+ + Dodecanoyl-ACP + Malonyl-acyl-carrierprotein- | cytosol | - | - | -
hexanoyl-[acyl-carrier protein]:malonyl-[acyl-carrier-protein] C-acyltransferase (decarboxylating) | H+ + Hexanoyl-ACP + Malonyl-acyl-carrierprotein- → CO2 + 3-oxooctanoyl-acp + ACP | cytosol | 2.3.1.179, 2.3.1.180, 2.3.1.41 | LFE_RS09955 and LFE_RS09975 and LFE_RS00175 | -
(3R)-3-Hydroxyoctanoyl-[acyl-carrier-protein]:NADP+ oxidoreductase | NADP + (R)-3-Hydroxyoctanoyl-[acyl-carrier protein] ⇌ NADPH + H+ + 3-oxooctanoyl-acp | cytosol | 1.1.1.100, 2.3.1.85, 2.3.1.86 | LFE_RS09965 | -
Decanoyl-[acyl-carrier protein]:malonyl-[acyl-carrier-protein] C-acyltransferase (decarboxylating) | Decanoyl-ACP + Malonyl-acyl-carrierprotein- → CO2 + 3-oxododecanoyl-acp + ACP | cytosol | 2.3.1.179, 2.3.1.180, 2.3.1.41 | LFE_RS09955 and LFE_RS09975 and LFE_RS00175 | -
(3R)-3-Hydroxydodecanoyl-[acyl-carrier-protein]:NADP+ oxidoreductase | NADP + D-3-Hydroxydodecanoyl-[acp] ⇌ NADPH + 3-oxododecanoyl-acp | cytosol | 1.1.1.100, 2.3.1.85, 2.3.1.86 | LFE_RS09965 | -
Tetradecanoyl-[acyl-carrier protein]:malonyl-[acyl-carrier-protein] C-acyltransferase (decarboxylating) | Myristoyl-ACP + Malonyl-acyl-carrierprotein- → CO2 + 3-oxohexadecanoyl-acp + ACP | cytosol | 2.3.1.179, 2.3.1.180, 2.3.1.41 | LFE_RS09955 and LFE_RS09975 and LFE_RS00175 | -
(3R)-3-Hydroxypalmitoyl-[acyl-carrier-protein]:NADP+ oxidoreductase | NADP + R-3-hydroxypalmitoyl-acyl-carrierprotein- ⇌ NADPH + 3-oxohexadecanoyl-acp | cytosol | 1.1.1.100, 2.3.1.85, 2.3.1.86 | LFE_RS09965 | -
Octanoyl-[acyl-carrier protein]:malonyl-[acyl-carrier-protein] C-acyltransferase (decarboxylating) | Octanoyl-ACP + Malonyl-acyl-carrierprotein- → CO2 + 3-oxodecanoyl-acp + ACP | cytosol | 2.3.1.179, 2.3.1.180, 2.3.1.41 | LFE_RS09955 and LFE_RS09975 and LFE_RS00175 | -
(3R)-3-Hydroxydecanoyl-[acyl-carrier-protein]:NADP+ oxidoreductase | NADP + (R)-3-Hydroxydecanoyl-[acyl-carrier protein] ⇌ NADPH + H+ + 3-oxodecanoyl-acp | cytosol | 1.1.1.100, 2.3.1.85, 2.3.1.86 | LFE_RS09965 | -
Decanoyl-[acyl-carrier protein]:malonyl-CoA C-acyltransferase(decarboxylating, oxoacyl- and enoyl-reducing) | NADH + 2 H+ + (2E)-Decenoyl-[acp] → NAD + Decanoyl-ACP | cytosol | 1.3.1.9, 2.3.1.86 | LFE_RS08030 | -
Butyryl-[acyl-carrier protein]:malonyl-CoA C-acyltransferase(decarboxylating, oxoacyl- and enoyl-reducing) | NADH + 2 H+ + But-2-enoyl-[acyl-carrier protein] → NAD + Butyryl-ACP | cytosol | 1.3.1.9, 2.3.1.86 | LFE_RS08030 | -
rxn07579 | NADH + H+ + (2E)-Octadecenoyl-[acp] ⇌ NAD + Stearoyl-[acyl-carrier protein] | cytosol | 1.3.1.-, 1.3.1.9 | LFE_RS08030 | -
fatty-acid--CoA ligase (hexadecenoate), peroxisomal | ATP + CoA + hexadecenoate → PPi + AMP + Hexadecenoyl-CoA | cytosol | - | LFE_RS08530 | -
Octanoyl-[acyl-carrier protein]:malonyl-CoA C-acyltransferase(decarboxylating, oxoacyl- and enoyl-reducing) | NADH + H+ + (2E)-Octenoyl-[acp] → NAD + Octanoyl-ACP | cytosol | 1.3.1.9, 2.3.1.86 | LFE_RS08030 | -
Palmitate:CoA ligase (AMP-forming) | ATP + CoA + Palmitate → PPi + AMP + H+ + Palmitoyl-CoA | cytosol | 6.2.1.3 | LFE_RS08530 | -
Hexadecanoyl-[acyl-carrier protein]:malonyl-CoA C-acyltransferase(decarboxylating, oxoacyl- and enoyl-reducing) | NADH + H+ + (2E)-Hexadecenoyl-[acp] → NAD + hexadecanoyl-acp | cytosol | 1.3.1.9, 2.3.1.86 | LFE_RS08030 | -
Tetradecanoyl-[acyl-carrier protein]:malonyl-CoA C-acyltransferase(decarboxylating, oxoacyl- and enoyl-reducing) | NADH + 2 H+ + (2E)-Tetradecenoyl-[acp] → NAD + Myristoyl-ACP | cytosol | 1.3.1.9, 2.3.1.86 | LFE_RS08030 | -
Hexanoyl-[acyl-carrier protein]:malonyl-CoA C-acyltransferase(decarboxylating, oxoacyl- and enoyl-reducing) | NADH + H+ + (2E)-Hexenoyl-[acp] → NAD + Hexanoyl-ACP | cytosol | 1.3.1.9, 2.3.1.86 | LFE_RS08030 | -

Genes: LFE_RS09955, LFE_RS09975, LFE_RS00175, LFE_RS04900, LFE_RS04905, LFE_RS08030, LFE_RS09970, LFE_RS09965, LFE_RS08530